A KEGG organism pathway
Organism: Leclercia sp. Colony189 (Prokaryotes > Bacteria > Enterobacteria > Leclercia)
Projected from a reference pathway through KEGG orthologs, so not all of it need apply to this organism.

Reaction sequence 1 (genes listed for only part of it)
(1) Geranylgeranyl diphosphate => Prephytoene diphosphate. 2 Geranylgeranyl diphosphate <=> Diphosphate + Prephytoene diphosphate (R02065, EC 2.5.1.32). Catalysed by 15-cis-phytoene synthase: GNG29_07330.
(2) Prephytoene diphosphate => 15-cis-Phytoene. Prephytoene diphosphate <=> Diphosphate + 15-cis-Phytoene (R04218, EC 2.5.1.32). Catalysed by 15-cis-phytoene synthase: GNG29_07330.
(3) 15-cis-Phytoene => 15,9'-dicis-Phytofluene. Reaction R09653. No gene is listed for this step.
(4) 15,9'-dicis-Phytofluene => 9,15,9'-tricis-zeta-Carotene. Reaction R09654. No gene is listed for this step.
(5) 9,15,9'-tricis-zeta-Carotene => 9,9'-dicis-zeta-Carotene. Reaction R09655. No gene is listed for this step.
(6) 9,9'-dicis-zeta-Carotene => 7,9,9'-tricis-Neurosporene. Reaction R09656. No gene is listed for this step.
(7) 7,9,9'-tricis-Neurosporene => 7,9,7',9'-tetracis-Lycopene. Reaction R09658. No gene is listed for this step.
(8) 7,9,7',9'-tetracis-Lycopene => Lycopene. Reaction R07512. No gene is listed for this step.
(9) From the product of step 2: 15-cis-Phytoene => all-trans-Phytofluene. 15-cis-Phytoene + Acceptor <=> all-trans-Phytofluene + Reduced acceptor (R09692, EC 1.3.99.28, 1.3.99.29, 1.3.99.31). Catalysed by phytoene desaturase: crtI (GNG29_07325).
(10) all-trans-Phytofluene => all-trans-zeta-Carotene. all-trans-Phytofluene + Acceptor <=> all-trans-zeta-Carotene + Reduced acceptor (R04787, EC 1.3.99.28, 1.3.99.29, 1.3.99.31). Catalysed by phytoene desaturase: crtI.
(11) all-trans-zeta-Carotene => all-trans-Neurosporene. all-trans-zeta-Carotene + Reduced acceptor + Oxygen <=> all-trans-Neurosporene + 2 H2O + Acceptor (R04798, EC 1.3.99.26, 1.3.99.28, 1.3.99.31). Catalysed by phytoene desaturase: crtI.
(12) all-trans-Neurosporene => Lycopene. all-trans-Neurosporene + Reduced acceptor + Oxygen <=> Lycopene + Acceptor + 2 H2O (R04800, EC 1.3.99.26, 1.3.99.31). Catalysed by phytoene desaturase: crtI.

Reaction sequence 2
(1) Lycopene <=> gamma-Carotene (R05341, EC 5.5.1.19). Catalysed by lycopene beta-cyclase: crtY (GNG29_07320).
(2) gamma-Carotene <=> beta-Carotene (R03824, EC 5.5.1.19). Catalysed by lycopene beta-cyclase: crtY.
(3) beta-Carotene => beta-Cryptoxanthin. beta-Carotene + 2 Reduced ferredoxin + H+ + Oxygen <=> beta-Cryptoxanthin + 2 Oxidized ferredoxin + H2O (R07558, EC 1.14.15.24). Catalysed by beta-carotene 3-hydroxylase: GNG29_07335.
(4) beta-Cryptoxanthin => Zeaxanthin. beta-Cryptoxanthin + 2 Reduced ferredoxin + H+ + Oxygen <=> Zeaxanthin + 2 Oxidized ferredoxin + H2O (R07559, EC 1.14.15.24). Catalysed by beta-carotene 3-hydroxylase: GNG29_07335.

Reaction sequence 3 (genes listed for only part of it)
(1) Lycopene => delta-Carotene. Reaction R06963. No gene is listed for this step.
(2) delta-Carotene <=> alpha-Carotene (R06962, EC 5.5.1.19). Catalysed by lycopene beta-cyclase: crtY.
(3) alpha-Carotene => Zeinoxanthin. alpha-Carotene + 2 Reduced ferredoxin + H+ + Oxygen <=> Zeinoxanthin + 2 Oxidized ferredoxin + H2O (R07530, EC 1.14.15.24). Catalysed by beta-carotene 3-hydroxylase: GNG29_07335.
(4) Zeinoxanthin => Lutein. Reaction R07531. No gene is listed for this step.

Further reactions
  Canthaxanthin => Phoenicoxanthin. Canthaxanthin + 2 Reduced ferredoxin + H+ + Oxygen <=> Phoenicoxanthin + 2 Oxidized ferredoxin + H2O (R07568, EC 1.14.15.24). Catalysed by beta-carotene 3-hydroxylase: GNG29_07335.
  Phoenicoxanthin => Astaxanthin. Phoenicoxanthin + 2 Reduced ferredoxin + H+ + Oxygen <=> Astaxanthin + 2 Oxidized ferredoxin + H2O (R07572, EC 1.14.15.24). Catalysed by beta-carotene 3-hydroxylase: GNG29_07335.
  Prephytoene diphosphate => 15-cis-Phytoene. Prephytoene diphosphate <=> all-trans-Phytoene + Diphosphate (R07270, EC 2.5.1.32). Catalysed by 15-cis-phytoene synthase: GNG29_07330.
  all-trans-Neurosporene <=> beta-Zeacarotene (R04801, EC 5.5.1.19). Catalysed by lycopene beta-cyclase: crtY.
  beta-Zeacarotene <=> 7,8-Dihydro-beta-carotene (R07856, EC 5.5.1.19). Catalysed by lycopene beta-cyclase: crtY.
  alpha-Cryptoxanthin => Lutein. alpha-Cryptoxanthin + 2 Reduced ferredoxin + H+ + Oxygen <=> Lutein + 2 Oxidized ferredoxin + H2O (R07851, EC 1.14.15.24). Catalysed by beta-carotene 3-hydroxylase: GNG29_07335.
  Echinenone => 3'-Hydroxyechinenone. Echinenone + 2 Reduced ferredoxin + H+ + Oxygen <=> 3'-Hydroxyechinenone + 2 Oxidized ferredoxin + H2O (R07561, EC 1.14.15.24). Catalysed by beta-carotene 3-hydroxylase: GNG29_07335.
  3'-Hydroxyechinenone => Adonixanthin. 3'-Hydroxyechinenone + 2 Reduced ferredoxin + H+ + Oxygen <=> Adonixanthin + 2 Oxidized ferredoxin + H2O (R07569, EC 1.14.15.24). Catalysed by beta-carotene 3-hydroxylase: GNG29_07335.
  Echinenone => 3-Hydroxyechinenone. Echinenone + 2 Reduced ferredoxin + H+ + Oxygen <=> 3-Hydroxyechinenone + 2 Oxidized ferredoxin + H2O (R07562, EC 1.14.15.24). Catalysed by beta-carotene 3-hydroxylase: GNG29_07335.
  3-Hydroxyechinenone => Adonixanthin. 3-Hydroxyechinenone + 2 Reduced ferredoxin + H+ + Oxygen <=> Adonixanthin + 2 Oxidized ferredoxin + H2O (R07570, EC 1.14.15.24). Catalysed by beta-carotene 3-hydroxylase: GNG29_07335.
  Zeaxanthin => Zeaxanthin diglucoside. Zeaxanthin + 2 UDP-glucose <=> Zeaxanthin diglucoside + 2 UDP (R07574, EC 2.4.1.276). Catalysed by zeaxanthin glucosyltransferase: GNG29_18320.

Compounds on the reference map, across all species
Geranylgeranyl diphosphate; trans,trans-Farnesyl diphosphate; beta-Carotene; Prephytoene diphosphate; Presqualene diphosphate; all-trans-Phytoene; all-trans-Phytofluene; 15-cis-Phytoene; all-trans-zeta-Carotene; all-trans-Neurosporene; Lycopene; alpha-Carotene; beta-Zeacarotene; gamma-Carotene; Abscisate; Zeaxanthin; Antheraxanthin; Astaxanthin; Canthaxanthin; Capsanthin; Capsorubin; delta-Carotene; Zeinoxanthin; beta-Cryptoxanthin; Echinenone; Lutein; Neoxanthin; Neurosporaxanthin; Torulene; Violaxanthin; Strigol; Phaseic acid; 9'-cis-Neoxanthin; 9-cis-Violaxanthin; Xanthoxin; Xanthoxic acid; Abscisic aldehyde; Abscisic alcohol; 8'-Hydroxyabscisate; 9,9'-dicis-zeta-Carotene; 7,9,7',9'-tetracis-Lycopene; 1'-Hydroxy-gamma-carotene; 1'-Hydroxytorulene; 1'-Hydroxy-gamma-carotene glucoside; 1'-Hydroxy-gamma-carotene glucoside ester; 3,4-Dehydrolycopene; 3,4-Dehydrorhodopin; Anhydrorhodovibrin; Rhodovibrin; Hydroxyspirilloxanthin; Spirilloxanthin; 2-Ketospirilloxanthin; 2,2'-Diketospirilloxanthin; 3,4-Dihydroanhydrorhodovibrin; 3',4'-Dihydrorhodovibrin; 3,4,3',4'-Tetrahydrospirilloxanthin; Chloroxanthin; 3,4-Dihydrospheroidene; Demethylspheroidene; Spheroidene; Hydroxyspheroidene; Spheroidenone; Hydroxyspheroidenone; Chlorobactene; Hydroxychlorobactene; Hydroxychlorobactene glucoside; Hydroxychlorobactene glucoside ester; (2'S)-Deoxymyxol 2'-(2,4-di-O-methyl-alpha-L-fucoside); (3R,2'S)-Myxol 2'-(2,4-di-O-methyl-alpha-L-fucoside); (2'S)-Deoxymyxol 2'-alpha-L-fucoside; (3R,2'S)-Myxol 2'-alpha-L-fucoside; (3S,2'S)-4-Ketomyxol 2'-alpha-L-fucoside; Isorenieratene; 3'-Hydroxyechinenone; 3-Hydroxyechinenone; Phoenicoxanthin; Adonixanthin; Zeaxanthin diglucoside; Abscisic acid glucose ester; Dihydrophaseic acid; alpha-Cryptoxanthin; Thermocryptoxanthin; Thermozeaxanthin; Thermobiszeaxanthin; 4,4'-Diapophytoene; 4,4'-Diaponeurosporene; 4,4'-Diaponeurosporenic acid; Glucosyl-4,4'-diaponeurosporenoate; Staphyloxanthin; Rhodopinal; Rhodopinal glucoside; (2S,2'S)-Oscillol; (2S,2'S)-Oscillol 2,2'-di(alpha-L-fucoside); epsilon-Carotene; R.g.-Keto I; R.g.-Keto III; Thiothece-474; Okenone; Caloxanthin; Nostoxanthin; 7,8-Dihydro-beta-carotene; beta-Isorenieratene; Astaxanthin diester; Strigolactone ABC-rings; 5-Deoxystrigol; 7,9,9'-tricis-Neurosporene; 9,15,9'-tricis-zeta-Carotene; 15,9'-dicis-Phytofluene; 1-Hydroxy-1,2-dihydrolycopene; 4,4'-Diapolycopene; 4,4'-Diapolycopenedial; 4,4'-Diaponeurosporen-4-al; 4'-Apo-beta,psi-caroten-4'-al; 9-cis-beta-Carotene; 9-cis-10'-Apo-beta-carotenal; Carlactone; 4,4'-Diapolycopene-4,4'-dioate; Dihydroisopentenyldehydrorhodopin; Isopentenyldehydrorhodopin; Dihydrobisanhydrobacterioruberin; 1'-Hydroxy-1',2'-dihydro-beta,psi-caroten-4'-one; Bisanhydrobacterioruberin; Monoanhydrobacterioruberin; Bacterioruberin; Sorgomol; (11R)-Carlactonoic acid; (11R)-Methyl carlactonoate; (11R)-Hydroxymethyl carlactonoate

This pathway is Carotenoid biosynthesis - Leclercia sp. Colony189.
KEGG pathway ler00906
Class: Metabolism > Metabolism of terpenoids and polyketides

Modules complete in this genome
  Lycopene biosynthesis, geranylgeranyl-PP => lycopene (M00097)
  Zeaxanthin biosynthesis, lycopene => beta-carotene => zeaxanthin (M01045)

Related pathways
  Terpenoid backbone biosynthesis
